Cholesterol metabolism in Homo sapiens
Subsystem of workspace (SysBioChalmers/LiverCellMetabolismSimulation), a genome-scale metabolic model of Homo sapiens. It holds 10 reactions and 13 genes.

1. HMR_1437, EC 2.3.3.10
   acetoacetyl-CoA + acetyl-CoA + H2O => CoA + HMG-CoA  (cytosol)
   Genes: HMGCS1 or HMGCS2

2. HMR_1451, EC 4.1.1.33
   (R)-5-diphosphomevalonate + ATP => ADP + CO2 + isopentenyl-pPP + Pi  (cytosol)
   Genes: MVD

3. HMR_1457, EC 2.5.1.1, 2.5.1.10, 2.5.1.29
   dimethylallyl-PP + isopentenyl-pPP => geranyl-PP + PPi  (cytosol)
   Genes: GGPS1 or FDPS or FDPSP7

4. HMR_1460, EC 2.5.1.1, 2.5.1.10, 2.5.1.29
   geranyl-PP + isopentenyl-pPP => farnesyl-PP + PPi  (cytosol)
   Genes: GGPS1 or FDPS or FDPSP7

5. HMR_1531, EC 1.14.13.15
   H+ + NADH + O2 + provitamin D3 => 27alpha-hydroxy-7-dehydrocholesterol + H2O + NAD+  (cytosol)
   Genes: CYP27A1

6. HMR_1570, EC 1.3.1.72
   H+ + NADPH + zymosterol => cholestenol + NADP+  (cytosol)
   Genes: DHCR24

7. HMR_1577, EC 4.1.3.4
   HMG-CoA => acetoacetate + acetyl-CoA  (mitochondrion)
   Genes: HMGCL or HMGCLL1

8. HMR_1576, EC 6.2.1.16
   acetoacetate + ATP + CoA => acetoacetyl-CoA + AMP + PPi  (mitochondrion)
   Genes: AACS

9. HMR_3105, EC 2.3.1.9
   acetoacetyl-CoA + CoA <=> 2 acetyl-CoA  (compartment p)
   Genes: ACAT2

10. HMR_4630, EC 1.1.1.34
   2 H+ + HMG-CoA + 2 NADPH => (R)-mevalonate + CoA + 2 NADP+  (compartment p)
   Genes: HMGCR